blankName (saracardoso/Metabolic_Models): Transport reactions (part 2 of 21)
Organism: Homo sapiens
4034 reactions and 586 genes.

172. Folate Transport by ABCa11
   ATP [cytosol] + folate [cytosol] + H2O [cytosol] -> ADP [cytosol] + folate [extracellular] + H+ [cytosol] + Pi [cytosol]
   Genes: ABCB4 or ABCC2 or ABCC1 or ABCC5 or ABCG2 or ABCC11 or ABCC4 Closed in the default model.

173. Folate Transport via Anion Antiport, EC 3.1.3.11
   folate [extracellular] + H2O [cytosol] -> folate [cytosol] + H2O [extracellular]
   Genes: SLC19A1
   Evidence: PMID 11375437, 14770311 Closed in the default model.

174. Transport of Folate
   folate [extracellular] + H+ [extracellular] -> folate [cytosol] + H+ [cytosol]
   Genes: SLC46A1
   Evidence: PMID 19762432 Closed in the default model.

175. Folate Transport by Oats
   folate [extracellular] + sulfate [cytosol] -> folate [cytosol] + sulfate [extracellular]
   Genes: SLC22A7 or SLC22A8 or SLC22A11 Closed in the default model.

176. MAR04946
   2 HCO3- [cytosol] + sulfate [extracellular] -> 2 HCO3- [extracellular] + sulfate [cytosol]
   Genes: SLC26A3 or SLC26A8 or SLC26A1 or SLC26A7 or SLC26A2 or SLC26A9 or SLC26A11
   Evidence: PMID 12759755 Closed in the default model.

177. Transport of Phosphoenolpyruvate, EC 1.5.1.2
   HCO3- [extracellular] + PEP [cytosol] <-> HCO3- [cytosol] + PEP [extracellular]

178. MAR01900
   HCO3- [cytosol] + noradrenaline [extracellular] + S-glutathionyl-ethacrynic acid [cytosol] -> HCO3- [extracellular] + noradrenaline [cytosol] + S-glutathionyl-ethacrynic acid [extracellular]
   Genes: SLC7A9 or SLCO1A2 or SLCO1B3
   Evidence: PMID 14579113 Closed in the default model.

179. Transport of Deoxycholate, Antiport with Bicarbonate
   3alpha,12alpha-dihydroxy-5beta-cholanate [cytosol] + HCO3- [extracellular] <-> HCO3- [cytosol] + 3alpha,12alpha-dihydroxy-5beta-cholanate [extracellular]
   Evidence: PMID 9334206

180. MAR01901
   glutathionyl-leukotriene C4 [cytosol] + HCO3- [cytosol] + serotonin [extracellular] -> glutathionyl-leukotriene C4 [extracellular] + HCO3- [extracellular] + serotonin [cytosol]
   Genes: SLC7A9 or SLCO1A2 or SLCO1B3
   Evidence: PMID 14579113 Closed in the default model.

181. Transport of Taurodeoxycholate, Antiport with Bicarbonate
   HCO3- [extracellular] + taurodeoxycholate [cytosol] <-> HCO3- [cytosol] + taurodeoxycholate [extracellular]
   Evidence: PMID 9334206

182. MAR01902
   HCO3- [cytosol] + serotonin [extracellular] + S-glutathionyl-2-4-dinitrobenzene [cytosol] -> HCO3- [extracellular] + serotonin [cytosol] + S-glutathionyl-2-4-dinitrobenzene [extracellular]
   Genes: SLC7A9 or SLCO1A2 or SLCO1B3
   Evidence: PMID 14579113 Closed in the default model.

183. Transport of 5Beta-Cholestane-3Alpha, 7Alpha, 12Alpha, 24S, 25-Pentol, Atiport with Bicarbonate
   HCO3- [extracellular] + 5beta-cholestane-3alpha,7alpha,12alpha,24s,25-pentol [cytosol] -> HCO3- [cytosol] + 5beta-cholestane-3alpha,7alpha,12alpha,24s,25-pentol [extracellular]
   Evidence: PMID 9334206 Closed in the default model.

184. MAR01903
   HCO3- [cytosol] + serotonin [extracellular] + S-glutathionyl-ethacrynic acid [cytosol] -> HCO3- [extracellular] + serotonin [cytosol] + S-glutathionyl-ethacrynic acid [extracellular]
   Genes: SLC7A9 or SLCO1A2 or SLCO1B3
   Evidence: PMID 14579113 Closed in the default model.

185. Malonate Transport, Antiport with Bicarbonate
   HCO3- [extracellular] + malonate [cytosol] -> HCO3- [cytosol] + malonate [extracellular]
   Evidence: PMID 3627105 Closed in the default model.

186. MAR01904
   acetylcholine [extracellular] + glutathionyl-leukotriene C4 [cytosol] + HCO3- [cytosol] -> acetylcholine [cytosol] + glutathionyl-leukotriene C4 [extracellular] + HCO3- [extracellular]
   Genes: SLC7A9 or SLCO1A2 or SLCO1B3
   Evidence: PMID 14579113 Closed in the default model.

187. MAR06245
   acetylcholine [cytosol] -> acetylcholine [extracellular]
   Genes: SLC22A2 or SLC22A3 or SLC22A1
   Evidence: PMID 12883891 Closed in the default model.

188. MAR01905
   acetylcholine [extracellular] + HCO3- [cytosol] + S-glutathionyl-2-4-dinitrobenzene [cytosol] -> acetylcholine [cytosol] + HCO3- [extracellular] + S-glutathionyl-2-4-dinitrobenzene [extracellular]
   Genes: SLC7A9 or SLCO1A2 or SLCO1B3
   Evidence: PMID 14579113 Closed in the default model.

189. MAR07681
   3 acetylcholine [cytosol] + 2 ATP [cytosol] + 2 H2O [cytosol] -> 3 acetylcholine [extracellular] + 2 ADP [cytosol] + 2 H+ [cytosol] + 2 Pi [cytosol]
   Genes: SLC18A3 Closed in the default model.

190. MAR01906
   acetylcholine [extracellular] + HCO3- [cytosol] + S-glutathionyl-ethacrynic acid [cytosol] -> acetylcholine [cytosol] + HCO3- [extracellular] + S-glutathionyl-ethacrynic acid [extracellular]
   Genes: SLC7A9 or SLCO1A2 or SLCO1B3
   Evidence: PMID 14579113 Closed in the default model.

191. MAR08363
   acetylcholine [cytosol] -> acetylcholine [nucleus] Closed in the default model.

192. Acetylcholine Secretion via Secretory Vesicle (ATP Driven)
   acetylcholine [cytosol] + ATP [cytosol] + H2O [cytosol] -> acetylcholine [extracellular] + ADP [cytosol] + H+ [cytosol] + Pi [cytosol]
   Genes: SLC18A3
   Evidence: PMID 12827358, 15383652 Closed in the default model.

193. MAR06216
   acetylcholine [extracellular] + GSH [cytosol] + HCO3- [cytosol] -> acetylcholine [cytosol] + GSH [extracellular] + HCO3- [extracellular]
   Genes: SLCO1A2 and SLCO1B3
   Evidence: PMID 14579113 Closed in the default model.

194. Chenodeoxycholic acid 3-sulfate transport via bicarbonate countertransport
   HCO3- [cytosol] + sulfochenodeoxycholate [extracellular] <-> HCO3- [extracellular] + sulfochenodeoxycholate [cytosol]
   Genes: SLCO1B3 or SLCO1B1
   Evidence: PMID 19131563

195. Ursodeoxycholic acid 3-sulfate transport via bicarbonate countertransport
   HCO3- [cytosol] + Ursodeoxycholic acid 3-sulfate [extracellular] <-> HCO3- [extracellular] + Ursodeoxycholic acid 3-sulfate [cytosol]
   Genes: SLCO1B3 or SLCO1B1
   Evidence: PMID 19131563

196. Ursodeoxycholic acid transport via bicarbonate countertransport
   HCO3- [cytosol] + ursodeoxycholate [extracellular] <-> HCO3- [extracellular] + ursodeoxycholate [cytosol]
   Genes: SLCO1B3 or SLCO1B1 or SLC51A or SLC51B
   Evidence: PMID 25210150, 26579438

197. Transport of Bile Acid, Ursodeoxycholate, Active Transport
   ATP [cytosol] + H2O [cytosol] + ursodeoxycholate [cytosol] -> ADP [cytosol] + H+ [cytosol] + Pi [cytosol] + ursodeoxycholate [extracellular]
   Genes: ABCC2 or ABCB11 or ABCC3 or ABCC4
   Evidence: PMID 19498215 Closed in the default model.

198. MAR06063
   GSH [cytosol] + HCO3- [cytosol] + ursodeoxycholate [extracellular] -> GSH [extracellular] + HCO3- [extracellular] + ursodeoxycholate [cytosol]
   Genes: SLCO1A2 and SLCO1B3
   Evidence: PMID 11076394, 11076396, 14579113 Closed in the default model.

199. MAR06077
   glutathionyl-leukotriene C4 [cytosol] + HCO3- [cytosol] + ursodeoxycholate [extracellular] -> glutathionyl-leukotriene C4 [extracellular] + HCO3- [extracellular] + ursodeoxycholate [cytosol]
   Genes: SLCO1A2 and SLCO1B3
   Evidence: PMID 11076394, 11076396, 14579113 Closed in the default model.

200. MAR06078
   HCO3- [cytosol] + S-glutathionyl-2-4-dinitrobenzene [cytosol] + ursodeoxycholate [extracellular] -> HCO3- [extracellular] + S-glutathionyl-2-4-dinitrobenzene [extracellular] + ursodeoxycholate [cytosol]
   Genes: SLCO1A2 and SLCO1B3
   Evidence: PMID 11076394, 11076396, 14579113 Closed in the default model.

201. MAR06079
   HCO3- [cytosol] + S-glutathionyl-ethacrynic acid [cytosol] + ursodeoxycholate [extracellular] -> HCO3- [extracellular] + S-glutathionyl-ethacrynic acid [extracellular] + ursodeoxycholate [cytosol]
   Genes: SLCO1A2 and SLCO1B3
   Evidence: PMID 11076394, 11076396, 14579113 Closed in the default model.

202. Ursodeoxycholic acid transport via sodium cotransport
   2 Na+ [extracellular] + ursodeoxycholate [extracellular] -> 2 Na+ [cytosol] + ursodeoxycholate [cytosol]
   Genes: SLC10A1 or SLC10A2
   Evidence: PMID 25210150, 26579438 Closed in the default model.

203. Ursodeoxycholic acid 3-sulfate ABC bile acid transporter
   ATP [cytosol] + H2O [cytosol] + Ursodeoxycholic acid 3-sulfate [cytosol] -> ADP [cytosol] + H+ [cytosol] + Pi [cytosol] + Ursodeoxycholic acid 3-sulfate [extracellular]
   Genes: ABCC2 or ABCC3 or ABCG2 or ABCC4
   Evidence: PMID 19131563, 25210150 Closed in the default model.

204. Transport of Bile Acid, Sulfochenodeoxycholate, Active Transport
   ATP [cytosol] + H2O [cytosol] + sulfochenodeoxycholate [cytosol] -> ADP [cytosol] + H+ [cytosol] + Pi [cytosol] + sulfochenodeoxycholate [extracellular]
   Genes: ABCC2 or ABCC3 or ABCG2 or ABCC4
   Evidence: PMID 19498215 Closed in the default model.

205. MAR05439
   2 Na+ [extracellular] + sulfochenodeoxycholate [extracellular] -> 2 Na+ [cytosol] + sulfochenodeoxycholate [cytosol]
   Genes: SLC10A1 or SLC10A2
   Evidence: PMID 11076396, 11819755, 17404808, 6384004 Closed in the default model.

206. MAR06092
   glutathionyl-leukotriene C4 [cytosol] + HCO3- [cytosol] + sulfochenodeoxycholate [extracellular] -> glutathionyl-leukotriene C4 [extracellular] + HCO3- [extracellular] + sulfochenodeoxycholate [cytosol]
   Genes: SLCO1A2 and SLCO1B3
   Evidence: PMID 11076394, 11076396, 14579113 Closed in the default model.

207. MAR06093
   HCO3- [cytosol] + S-glutathionyl-2-4-dinitrobenzene [cytosol] + sulfochenodeoxycholate [extracellular] -> HCO3- [extracellular] + S-glutathionyl-2-4-dinitrobenzene [extracellular] + sulfochenodeoxycholate [cytosol]
   Genes: SLCO1A2 and SLCO1B3
   Evidence: PMID 11076394, 11076396, 14579113 Closed in the default model.

208. MAR06094
   HCO3- [cytosol] + S-glutathionyl-ethacrynic acid [cytosol] + sulfochenodeoxycholate [extracellular] -> HCO3- [extracellular] + S-glutathionyl-ethacrynic acid [extracellular] + sulfochenodeoxycholate [cytosol]
   Genes: SLCO1A2 and SLCO1B3
   Evidence: PMID 11076394, 11076396, 14579113 Closed in the default model.

209. MAR01907
   dopamine [extracellular] + glutathionyl-leukotriene C4 [cytosol] + HCO3- [cytosol] -> dopamine [cytosol] + glutathionyl-leukotriene C4 [extracellular] + HCO3- [extracellular]
   Genes: SLC7A9 or SLCO1A2 or SLCO1B3
   Evidence: PMID 14579113 Closed in the default model.

210. MAR06732
   dopamine [cytosol] <-> dopamine [extracellular]
   Genes: SLC22A2 or SLC22A3 or SLC29A4 or SLC22A1
   Evidence: PMID 12883891

211. MAR01908
   dopamine [extracellular] + HCO3- [cytosol] + S-glutathionyl-2-4-dinitrobenzene [cytosol] -> dopamine [cytosol] + HCO3- [extracellular] + S-glutathionyl-2-4-dinitrobenzene [extracellular]
   Genes: SLC7A9 or SLCO1A2 or SLCO1B3
   Evidence: PMID 14579113 Closed in the default model.

212. MAR07636
   2 ATP [cytosol] + 3 dopamine [cytosol] + 2 H2O [cytosol] -> 2 ADP [cytosol] + 3 dopamine [extracellular] + 2 H+ [cytosol] + 2 Pi [cytosol]
   Genes: SLC18A1 or SLC18A2 Closed in the default model.

213. MAR01909
   dopamine [extracellular] + HCO3- [cytosol] + S-glutathionyl-ethacrynic acid [cytosol] -> dopamine [cytosol] + HCO3- [extracellular] + S-glutathionyl-ethacrynic acid [extracellular]
   Genes: SLC7A9 or SLCO1A2 or SLCO1B3
   Evidence: PMID 14579113 Closed in the default model.

214. Secretion of Dopamine via Secretory Vesicle (ATP Driven), EC 2.1.1.6
   ATP [cytosol] + dopamine [cytosol] + H2O [cytosol] -> ADP [cytosol] + dopamine [extracellular] + H+ [cytosol] + Pi [cytosol]
   Genes: SLC18A1 or SLC18A2
   Evidence: PMID 12827358, 15383652 Closed in the default model.

215. MAR06217
   dopamine [extracellular] + GSH [cytosol] + HCO3- [cytosol] -> dopamine [cytosol] + GSH [extracellular] + HCO3- [extracellular]
   Genes: SLCO1A2 and SLCO1B3
   Evidence: PMID 14579113 Closed in the default model.

216. MAR06733
   dopamine [extracellular] + 2 Na+ [extracellular] -> dopamine [cytosol] + 2 Na+ [cytosol]
   Genes: SLC6A2 or SLC6A3 Closed in the default model.

217. MAR09614
   dopamine [extracellular] + Na+ [extracellular] -> dopamine [cytosol] + Na+ [cytosol]
   Genes: SLC6A3 Closed in the default model.

218. Dopa Transport by Ent4
   dopamine [extracellular] + H+ [extracellular] -> dopamine [cytosol] + H+ [cytosol]
   Genes: SLC29A4 Closed in the default model.

219. MAR04433
   glutathionyl-leukotriene C4 [cytosol] + HCO3- [cytosol] + histamine [extracellular] -> glutathionyl-leukotriene C4 [extracellular] + HCO3- [extracellular] + histamine [cytosol]
   Genes: SLCO1A2 and SLCO1B3
   Evidence: PMID 14579113 Closed in the default model.

220. MAR04999
   histamine [cytosol] -> histamine [extracellular]
   Genes: SLC22A2 or SLC22A3 or SLC22A1
   Evidence: PMID 12883891 Closed in the default model.

221. MAR04434
   HCO3- [cytosol] + histamine [extracellular] + S-glutathionyl-2-4-dinitrobenzene [cytosol] -> HCO3- [extracellular] + histamine [cytosol] + S-glutathionyl-2-4-dinitrobenzene [extracellular]
   Genes: SLCO1A2 and SLCO1B3
   Evidence: PMID 14579113 Closed in the default model.

222. MAR07633
   2 ATP [cytosol] + 2 H2O [cytosol] + 3 histamine [cytosol] -> 2 ADP [cytosol] + 2 H+ [cytosol] + 3 histamine [extracellular] + 2 Pi [cytosol]
   Genes: SLC18A1 or SLC18A2

223. MAR04435
   HCO3- [cytosol] + histamine [extracellular] + S-glutathionyl-ethacrynic acid [cytosol] -> HCO3- [extracellular] + histamine [cytosol] + S-glutathionyl-ethacrynic acid [extracellular]
   Genes: SLCO1A2 and SLCO1B3
   Evidence: PMID 14579113 Closed in the default model.

224. Histamine Secretion via Secretory Vesicle (ATP Driven), EC 2.7.1.1
   ATP [cytosol] + H2O [cytosol] + histamine [cytosol] -> ADP [cytosol] + H+ [cytosol] + histamine [extracellular] + Pi [cytosol]
   Genes: SLC18A1 or SLC18A2
   Evidence: PMID 12827358, 15383652 Closed in the default model.

225. MAR04436
   GSH [cytosol] + HCO3- [cytosol] + histamine [extracellular] -> GSH [extracellular] + HCO3- [extracellular] + histamine [cytosol]
   Genes: SLCO1A2 and SLCO1B3
   Evidence: PMID 14579113 Closed in the default model.

226. S-Adenosyl-L-Methionine:Histamine N-Tele-Methyltransferase, Extracellular
   histamine + SAM -> H+ + SAH + N-methylhistamine  (extracellular)
   Genes: HNMT
   Evidence: PMID 12358773

227. MAR05432
   HCO3- [cytosol] + Na+ [cytosol] -> HCO3- [extracellular] + Na+ [extracellular]
   Genes: SLC4A7

228. MAR05448
   HCO3- [cytosol] + 2 Na+ [cytosol] -> HCO3- [extracellular] + 2 Na+ [extracellular]
   Genes: SLC4A4 or SLC4A5
   Evidence: PMID 14722772 Closed in the default model.

229. MAR06061
   GSH [cytosol] + HCO3- [cytosol] + taurolithocholate [extracellular] -> GSH [extracellular] + HCO3- [extracellular] + taurolithocholate [cytosol]
   Genes: SLCO1A2 and SLCO1B3
   Evidence: PMID 11076394, 11076396, 14579113 Closed in the default model.

230. Transprot of Taurolithocholate, Peroxisomal
   taurolithocholate [cytosol] -> taurolithocholate [peroxisome] Closed in the default model.

231. MAR06062
   glycolithocholate [extracellular] + GSH [cytosol] + HCO3- [cytosol] -> glycolithocholate [cytosol] + GSH [extracellular] + HCO3- [extracellular]
   Genes: SLCO1A2 and SLCO1B3
   Evidence: PMID 11076394, 11076396, 14579113 Closed in the default model.

232. MAR06064
   GSH [cytosol] + HCO3- [cytosol] + tauroursodeoxycholate [extracellular] -> GSH [extracellular] + HCO3- [extracellular] + tauroursodeoxycholate [cytosol]
   Genes: SLCO1A2 and SLCO1B3
   Evidence: PMID 11076394, 11076396, 14579113 Closed in the default model.

233. MAR06065
   glycoursodeoxycholate [extracellular] + GSH [cytosol] + HCO3- [cytosol] -> glycoursodeoxycholate [cytosol] + GSH [extracellular] + HCO3- [extracellular]
   Genes: SLCO1A2 and SLCO1B3
   Evidence: PMID 11076394, 11076396, 14579113 Closed in the default model.

234. MAR06066
   GSH [cytosol] + HCO3- [cytosol] + sulfoglycolithocholate [extracellular] -> GSH [extracellular] + HCO3- [extracellular] + sulfoglycolithocholate [cytosol]
   Genes: SLCO1A2 and SLCO1B3
   Evidence: PMID 11076394, 11076396, 14579113 Closed in the default model.

235. MAR06067
   GSH [cytosol] + HCO3- [cytosol] + sulfotaurolithocholate [extracellular] -> GSH [extracellular] + HCO3- [extracellular] + sulfotaurolithocholate [cytosol]
   Genes: SLCO1A2 and SLCO1B3
   Evidence: PMID 11076394, 11076396, 14579113 Closed in the default model.

236. MAR06392
   ATP [cytosol] + H2O [cytosol] + sulfotaurolithocholate [cytosol] -> ADP [cytosol] + H+ [cytosol] + Pi [cytosol] + sulfotaurolithocholate [extracellular]
   Genes: ABCC1
   Evidence: PMID 17404808 Closed in the default model.

237. MAR06089
   glutathionyl-leukotriene C4 [cytosol] + HCO3- [cytosol] + sulfotaurolithocholate [extracellular] -> glutathionyl-leukotriene C4 [extracellular] + HCO3- [extracellular] + sulfotaurolithocholate [cytosol]
   Genes: SLCO1A2 and SLCO1B3
   Evidence: PMID 11076394, 11076396, 14579113 Closed in the default model.

238. MAR06090
   HCO3- [cytosol] + S-glutathionyl-2-4-dinitrobenzene [cytosol] + sulfotaurolithocholate [extracellular] -> HCO3- [extracellular] + S-glutathionyl-2-4-dinitrobenzene [extracellular] + sulfotaurolithocholate [cytosol]
   Genes: SLCO1A2 and SLCO1B3
   Evidence: PMID 11076394, 11076396, 14579113 Closed in the default model.

239. MAR06091
   HCO3- [cytosol] + S-glutathionyl-ethacrynic acid [cytosol] + sulfotaurolithocholate [extracellular] -> HCO3- [extracellular] + S-glutathionyl-ethacrynic acid [extracellular] + sulfotaurolithocholate [cytosol]
   Genes: SLCO1A2 and SLCO1B3
   Evidence: PMID 11076394, 11076396, 14579113 Closed in the default model.

240. MAR09621
   Na+ [extracellular] + sulfotaurolithocholate [extracellular] -> Na+ [cytosol] + sulfotaurolithocholate [cytosol]
   Genes: SLC10A6

241. MAR06068
   glutathionyl-leukotriene C4 [cytosol] + HCO3- [cytosol] + lithocholate [extracellular] -> glutathionyl-leukotriene C4 [extracellular] + HCO3- [extracellular] + lithocholate [cytosol]
   Genes: SLCO1A2 and SLCO1B3
   Evidence: PMID 11076394, 11076396, 14579113 Closed in the default model.

242. Transport of Lithocholate, Active Transport, EC 6.3.2.11
   ATP [cytosol] + H2O [cytosol] + lithocholate [cytosol] -> ADP [cytosol] + H+ [cytosol] + lithocholate [extracellular] + Pi [cytosol]
   Genes: ABCB11 or ABCC3 or ABCC11
   Evidence: PMID 19498215 Closed in the default model.

243. MAR06069
   HCO3- [cytosol] + lithocholate [extracellular] + S-glutathionyl-2-4-dinitrobenzene [cytosol] -> HCO3- [extracellular] + lithocholate [cytosol] + S-glutathionyl-2-4-dinitrobenzene [extracellular]
   Genes: SLCO1A2 and SLCO1B3
   Evidence: PMID 11076394, 11076396, 14579113 Closed in the default model.

244. Transport of Lithocholate, Sodium Symport
   lithocholate [cytosol] + Na+ [cytosol] -> lithocholate [extracellular] + Na+ [extracellular]
   Genes: SLC10A1
   Evidence: PMID 19498215 Closed in the default model.

245. MAR06071
   glutathionyl-leukotriene C4 [cytosol] + HCO3- [cytosol] + taurolithocholate [extracellular] -> glutathionyl-leukotriene C4 [extracellular] + HCO3- [extracellular] + taurolithocholate [cytosol]
   Genes: SLCO1A2 and SLCO1B3
   Evidence: PMID 11076394, 11076396, 14579113 Closed in the default model.

246. MAR06073
   HCO3- [cytosol] + S-glutathionyl-ethacrynic acid [cytosol] + taurolithocholate [extracellular] -> HCO3- [extracellular] + S-glutathionyl-ethacrynic acid [extracellular] + taurolithocholate [cytosol]
   Genes: SLCO1A2 and SLCO1B3
   Evidence: PMID 11076394, 11076396, 14579113 Closed in the default model.

247. MAR06074
   glutathionyl-leukotriene C4 [cytosol] + glycolithocholate [extracellular] + HCO3- [cytosol] -> glutathionyl-leukotriene C4 [extracellular] + glycolithocholate [cytosol] + HCO3- [extracellular]
   Genes: SLCO1A2 and SLCO1B3
   Evidence: PMID 11076394, 11076396, 14579113 Closed in the default model.

248. MAR06076
   glycolithocholate [extracellular] + HCO3- [cytosol] + S-glutathionyl-ethacrynic acid [cytosol] -> glycolithocholate [cytosol] + HCO3- [extracellular] + S-glutathionyl-ethacrynic acid [extracellular]
   Genes: SLCO1A2 and SLCO1B3
   Evidence: PMID 11076394, 11076396, 14579113 Closed in the default model.

249. MAR06080
   glutathionyl-leukotriene C4 [cytosol] + HCO3- [cytosol] + tauroursodeoxycholate [extracellular] -> glutathionyl-leukotriene C4 [extracellular] + HCO3- [extracellular] + tauroursodeoxycholate [cytosol]
   Genes: SLCO1A2 and SLCO1B3
   Evidence: PMID 11076394, 11076396, 14579113 Closed in the default model.

250. MAR06082
   HCO3- [cytosol] + S-glutathionyl-ethacrynic acid [cytosol] + tauroursodeoxycholate [extracellular] -> HCO3- [extracellular] + S-glutathionyl-ethacrynic acid [extracellular] + tauroursodeoxycholate [cytosol]
   Genes: SLCO1A2 and SLCO1B3
   Evidence: PMID 11076394, 11076396, 14579113 Closed in the default model.

251. MAR06084
   glycoursodeoxycholate [extracellular] + HCO3- [cytosol] + S-glutathionyl-2-4-dinitrobenzene [cytosol] -> glycoursodeoxycholate [cytosol] + HCO3- [extracellular] + S-glutathionyl-2-4-dinitrobenzene [extracellular]
   Genes: SLCO1A2 and SLCO1B3
   Evidence: PMID 11076394, 11076396, 14579113 Closed in the default model.

252. MAR06085
   glycoursodeoxycholate [extracellular] + HCO3- [cytosol] + S-glutathionyl-ethacrynic acid [cytosol] -> glycoursodeoxycholate [cytosol] + HCO3- [extracellular] + S-glutathionyl-ethacrynic acid [extracellular]
   Genes: SLCO1A2 and SLCO1B3
   Evidence: PMID 11076394, 11076396, 14579113 Closed in the default model.

253. MAR06086
   glutathionyl-leukotriene C4 [cytosol] + HCO3- [cytosol] + sulfoglycolithocholate [extracellular] -> glutathionyl-leukotriene C4 [extracellular] + HCO3- [extracellular] + sulfoglycolithocholate [cytosol]
   Genes: SLCO1A2 and SLCO1B3
   Evidence: PMID 11076394, 11076396, 14579113 Closed in the default model.

254. MAR06088
   HCO3- [cytosol] + S-glutathionyl-ethacrynic acid [cytosol] + sulfoglycolithocholate [extracellular] -> HCO3- [extracellular] + S-glutathionyl-ethacrynic acid [extracellular] + sulfoglycolithocholate [cytosol]
   Genes: SLCO1A2 and SLCO1B3
   Evidence: PMID 11076394, 11076396, 14579113 Closed in the default model.

255. MAR06096
   HCO3- [cytosol] + thyroxine [extracellular] -> HCO3- [extracellular] + thyroxine [cytosol]
   Genes: SLCO1A2 or SLCO4A1 or SLCO1B1 or SLCO1C1 Closed in the default model.

256. MAR06055
   thyroxine [cytosol] -> thyroxine [extracellular]
   Genes: SLCO4A1 or SLCO1B1 or SLCO1C1 or SLC16A2 or SLCO3A1
   Evidence: PMID 12883891, 12856180, 11023036, 1554704, 18021224, 4553030, 793184, 8725559, 8781017, 12739169 Closed in the default model.

257. MAR06111
   glutathionyl-leukotriene C4 [cytosol] + HCO3- [cytosol] + thyroxine [extracellular] -> glutathionyl-leukotriene C4 [extracellular] + HCO3- [extracellular] + thyroxine [cytosol]
   Genes: SLCO1A2 and SLCO1B3
   Evidence: PMID 14579113, 11076396 Closed in the default model.

258. MAR06112
   HCO3- [cytosol] + S-glutathionyl-2-4-dinitrobenzene [cytosol] + thyroxine [extracellular] -> HCO3- [extracellular] + S-glutathionyl-2-4-dinitrobenzene [extracellular] + thyroxine [cytosol]
   Genes: SLCO1A2 and SLCO1B3
   Evidence: PMID 14579113, 11076396 Closed in the default model.

259. MAR06113
   HCO3- [cytosol] + S-glutathionyl-ethacrynic acid [cytosol] + thyroxine [extracellular] -> HCO3- [extracellular] + S-glutathionyl-ethacrynic acid [extracellular] + thyroxine [cytosol]
   Genes: SLCO1A2 and SLCO1B3
   Evidence: PMID 14579113, 11076396 Closed in the default model.

260. MAR06098
   HCO3- [cytosol] + triiodothyronine [extracellular] -> HCO3- [extracellular] + triiodothyronine [cytosol]
   Genes: SLCO1A2 or SLCO4A1 or SLCO1B3 or SLCO1B1 or SLCO1C1 Closed in the default model.

261. MAR06056
   triiodothyronine [cytosol] <-> triiodothyronine [extracellular]
   Genes: SLC16A2
   Evidence: PMID 12883891, 12856180, 11023036, 1554704, 18021224, 4553030, 793184, 8725559, 8781017, 12739169

262. MAR06099
   GSH [cytosol] + HCO3- [cytosol] + triiodothyronine [extracellular] -> GSH [extracellular] + HCO3- [extracellular] + triiodothyronine [cytosol]
   Genes: SLCO1A2 and SLCO1B3
   Evidence: PMID 11076394, 11076396, 14579113 Closed in the default model.

263. MAR06797
   triiodothyronine [cytosol] <-> triiodothyronine [endoplasmic reticulum]

264. MAR06114
   glutathionyl-leukotriene C4 [cytosol] + HCO3- [cytosol] + triiodothyronine [extracellular] -> glutathionyl-leukotriene C4 [extracellular] + HCO3- [extracellular] + triiodothyronine [cytosol]
   Genes: SLCO1A2 and SLCO1B3
   Evidence: PMID 14579113, 11076396 Closed in the default model.

265. MAR06115
   HCO3- [cytosol] + S-glutathionyl-2-4-dinitrobenzene [cytosol] + triiodothyronine [extracellular] -> HCO3- [extracellular] + S-glutathionyl-2-4-dinitrobenzene [extracellular] + triiodothyronine [cytosol]
   Genes: SLCO1A2 and SLCO1B3
   Evidence: PMID 14579113, 11076396 Closed in the default model.

266. MAR06116
   HCO3- [cytosol] + S-glutathionyl-ethacrynic acid [cytosol] + triiodothyronine [extracellular] -> HCO3- [extracellular] + S-glutathionyl-ethacrynic acid [extracellular] + triiodothyronine [cytosol]
   Genes: SLCO1A2 and SLCO1B3
   Evidence: PMID 14579113, 11076396 Closed in the default model.

267. MAR06100
   GSH [cytosol] + HCO3- [cytosol] + reverse triiodthyronine [extracellular] -> GSH [extracellular] + HCO3- [extracellular] + reverse triiodthyronine [cytosol]
   Genes: SLCO1A2 and SLCO1B3
   Evidence: PMID 11076394, 11076396, 14579113 Closed in the default model.

268. MAR06257
   reverse triiodthyronine [cytosol] -> reverse triiodthyronine [extracellular]
   Genes: SLCO4A1 or SLCO1B1 or SLCO1C1
   Evidence: PMID 12883891, 12856180, 11023036, 1554704, 18021224, 4553030, 793184, 8725559, 8781017, 12739169 Closed in the default model.

269. MAR06117
   glutathionyl-leukotriene C4 [cytosol] + HCO3- [cytosol] + reverse triiodthyronine [extracellular] -> glutathionyl-leukotriene C4 [extracellular] + HCO3- [extracellular] + reverse triiodthyronine [cytosol]
   Genes: SLCO1A2 and SLCO1B3
   Evidence: PMID 14579113, 11076396 Closed in the default model.

270. MAR06118
   HCO3- [cytosol] + reverse triiodthyronine [extracellular] + S-glutathionyl-2-4-dinitrobenzene [cytosol] -> HCO3- [extracellular] + reverse triiodthyronine [cytosol] + S-glutathionyl-2-4-dinitrobenzene [extracellular]
   Genes: SLCO1A2 and SLCO1B3
   Evidence: PMID 14579113, 11076396 Closed in the default model.

271. MAR06119
   HCO3- [cytosol] + reverse triiodthyronine [extracellular] + S-glutathionyl-ethacrynic acid [cytosol] -> HCO3- [extracellular] + reverse triiodthyronine [cytosol] + S-glutathionyl-ethacrynic acid [extracellular]
   Genes: SLCO1A2 and SLCO1B3
   Evidence: PMID 14579113, 11076396 Closed in the default model.

272. MAR06101
   HCO3- [cytosol] + prostaglandin E2 [extracellular] -> HCO3- [extracellular] + prostaglandin E2 [cytosol]
   Genes: SLCO1A2 or SLCO4A1 or SLCO2A1 or SLCO3A1 Closed in the default model.

273. MAR08935
   ATP [cytosol] + H2O [cytosol] + prostaglandin E2 [cytosol] -> ADP [cytosol] + H+ [cytosol] + Pi [cytosol] + prostaglandin E2 [extracellular]
   Genes: ABCC4 Closed in the default model.

274. MAR06102
   GSH [cytosol] + HCO3- [cytosol] + prostaglandin E2 [extracellular] -> GSH [extracellular] + HCO3- [extracellular] + prostaglandin E2 [cytosol]
   Genes: SLCO1A2 and SLCO1B3
   Evidence: PMID 11076394, 11076396, 14579113 Closed in the default model.

275. Transport of Prostaglandin E2, Endoplasmatic Reticulum, EC 6.2.1.2
   prostaglandin E2 [endoplasmic reticulum] <-> prostaglandin E2 [cytosol]

276. MAR06120
   glutathionyl-leukotriene C4 [cytosol] + HCO3- [cytosol] + prostaglandin E2 [extracellular] -> glutathionyl-leukotriene C4 [extracellular] + HCO3- [extracellular] + prostaglandin E2 [cytosol]
   Genes: SLCO1A2 and SLCO1B3
   Evidence: PMID 14579113, 11076396 Closed in the default model.

277. MAR06121
   HCO3- [cytosol] + prostaglandin E2 [extracellular] + S-glutathionyl-2-4-dinitrobenzene [cytosol] -> HCO3- [extracellular] + prostaglandin E2 [cytosol] + S-glutathionyl-2-4-dinitrobenzene [extracellular]
   Genes: SLCO1A2 and SLCO1B3
   Evidence: PMID 14579113, 11076396 Closed in the default model.

278. MAR06122
   HCO3- [cytosol] + prostaglandin E2 [extracellular] + S-glutathionyl-ethacrynic acid [cytosol] -> HCO3- [extracellular] + prostaglandin E2 [cytosol] + S-glutathionyl-ethacrynic acid [extracellular]
   Genes: SLCO1A2 and SLCO1B3
   Evidence: PMID 14579113, 11076396 Closed in the default model.

279. MAR06246
   prostaglandin E2 [extracellular] -> prostaglandin E2 [cytosol]
   Genes: SLC22A2 or SLC22A3 or SLCO2A1 or SLC22A1 or SLCO3A1
   Evidence: PMID 12883891, 12856180, 11023036, 1554704, 18021224, 4553030, 793184, 8725559, 8781017, 12739169

280. MAR06104
   bilirubin-bisglucuronoside [extracellular] + GSH [cytosol] + HCO3- [cytosol] -> bilirubin-bisglucuronoside [cytosol] + GSH [extracellular] + HCO3- [extracellular]
   Genes: SLCO1B1
   Evidence: PMID 11076394, 11076396, 14579113 Closed in the default model.

281. MAR06250
   bilirubin-bisglucuronoside [cytosol] -> bilirubin-bisglucuronoside [extracellular]
   Genes: SLC22A10
   Evidence: PMID 12883891, 12856180, 11023036, 1554704, 18021224, 4553030, 793184, 8725559, 8781017, 12739169 Closed in the default model.

282. MAR06136
   bilirubin-bisglucuronoside [extracellular] + glutathionyl-leukotriene C4 [cytosol] + HCO3- [cytosol] -> bilirubin-bisglucuronoside [cytosol] + glutathionyl-leukotriene C4 [extracellular] + HCO3- [extracellular]
   Genes: SLCO1B1
   Evidence: PMID 14579113, 11076396 Closed in the default model.

283. Glucuronidated Compound Transport
   bilirubin-bisglucuronoside [cytosol] -> bilirubin-bisglucuronoside [endoplasmic reticulum] Closed in the default model.

284. MAR01895
   ATP [endoplasmic reticulum] + bilirubin-bisglucuronoside [endoplasmic reticulum] + H2O [endoplasmic reticulum] -> ADP [endoplasmic reticulum] + bilirubin-bisglucuronoside [extracellular] + H+ [endoplasmic reticulum] + Pi [endoplasmic reticulum]
   Genes: ABCC2 or ABCC1 or ABCC3
   Evidence: PMID 16983557, 16847695 Closed in the default model.

285. MAR06137
   bilirubin-bisglucuronoside [extracellular] + HCO3- [cytosol] + S-glutathionyl-2-4-dinitrobenzene [cytosol] -> bilirubin-bisglucuronoside [cytosol] + HCO3- [extracellular] + S-glutathionyl-2-4-dinitrobenzene [extracellular]
   Genes: SLCO1B1
   Evidence: PMID 14579113, 11076396 Closed in the default model.

286. MAR06138
   bilirubin-bisglucuronoside [extracellular] + HCO3- [cytosol] + S-glutathionyl-ethacrynic acid [cytosol] -> bilirubin-bisglucuronoside [cytosol] + HCO3- [extracellular] + S-glutathionyl-ethacrynic acid [extracellular]
   Genes: SLCO1B1
   Evidence: PMID 14579113, 11076396 Closed in the default model.

287. MAR08631
   bilirubin-bisglucuronoside [extracellular] + HCO3- [cytosol] -> bilirubin-bisglucuronoside [cytosol] + HCO3- [extracellular]
   Genes: SLCO1B1 Closed in the default model.

288. MAR06105
   GSH [cytosol] + HCO3- [cytosol] + thromboxane B2 [extracellular] -> GSH [extracellular] + HCO3- [extracellular] + thromboxane B2 [cytosol]
   Genes: SLCO1B1
   Evidence: PMID 11076394, 11076396, 14579113 Closed in the default model.

289. MAR06253
   thromboxane B2 [cytosol] <-> thromboxane B2 [extracellular]
   Genes: SLC22A10
   Evidence: PMID 12883891, 12856180, 11023036, 1554704, 18021224, 4553030, 793184, 8725559, 8781017, 12739169

290. MAR06145
   glutathionyl-leukotriene C4 [cytosol] + HCO3- [cytosol] + thromboxane B2 [extracellular] -> glutathionyl-leukotriene C4 [extracellular] + HCO3- [extracellular] + thromboxane B2 [cytosol]
   Genes: SLCO1B1
   Evidence: PMID 14579113, 11076396 Closed in the default model.

291. Transport of Thromboxane B2
   thromboxane B2 [cytosol] -> thromboxane B2 [endoplasmic reticulum] Closed in the default model.

292. Transport of Thromboxane B2
   ATP [cytosol] + H2O [cytosol] + thromboxane B2 [cytosol] -> ADP [cytosol] + H+ [cytosol] + Pi [cytosol] + thromboxane B2 [extracellular]
   Evidence: PMID 15070098 Closed in the default model.

293. MAR06146
   HCO3- [cytosol] + S-glutathionyl-2-4-dinitrobenzene [cytosol] + thromboxane B2 [extracellular] -> HCO3- [extracellular] + S-glutathionyl-2-4-dinitrobenzene [extracellular] + thromboxane B2 [cytosol]
   Genes: SLCO1B1
   Evidence: PMID 14579113, 11076396 Closed in the default model.

294. MAR06147
   HCO3- [cytosol] + S-glutathionyl-ethacrynic acid [cytosol] + thromboxane B2 [extracellular] -> HCO3- [extracellular] + S-glutathionyl-ethacrynic acid [extracellular] + thromboxane B2 [cytosol]
   Genes: SLCO1B1
   Evidence: PMID 14579113, 11076396 Closed in the default model.

295. MAR06106
   GSH [cytosol] + HCO3- [cytosol] + leukotriene E4 [extracellular] -> GSH [extracellular] + HCO3- [extracellular] + leukotriene E4 [cytosol]
   Genes: SLCO1B1
   Evidence: PMID 11076394, 11076396, 14579113 Closed in the default model.

296. MAR01086
   leukotriene E4 [cytosol] <-> leukotriene E4 [extracellular]
   Genes: SLC22A10
   Evidence: PMID 12883891, 12856180, 11023036, 1554704, 18021224, 4553030, 793184, 8725559, 8781017, 12739169

297. MAR06154
   glutathionyl-leukotriene C4 [cytosol] + HCO3- [cytosol] + leukotriene E4 [extracellular] -> glutathionyl-leukotriene C4 [extracellular] + HCO3- [extracellular] + leukotriene E4 [cytosol]
   Genes: SLCO1B1
   Evidence: PMID 14579113, 11076396 Closed in the default model.

298. MAR01286
   leukotriene E4 [cytosol] -> leukotriene E4 [peroxisome]

299. MAR01089
   leukotriene E4 [cytosol] <-> leukotriene E4 [nucleus]

300. MAR06155
   HCO3- [cytosol] + leukotriene E4 [extracellular] + S-glutathionyl-2-4-dinitrobenzene [cytosol] -> HCO3- [extracellular] + leukotriene E4 [cytosol] + S-glutathionyl-2-4-dinitrobenzene [extracellular]
   Genes: SLCO1B1
   Evidence: PMID 14579113, 11076396 Closed in the default model.

301. MAR06156
   HCO3- [cytosol] + leukotriene E4 [extracellular] + S-glutathionyl-ethacrynic acid [cytosol] -> HCO3- [extracellular] + leukotriene E4 [cytosol] + S-glutathionyl-ethacrynic acid [extracellular]
   Genes: SLCO1B1
   Evidence: PMID 14579113, 11076396 Closed in the default model.

302. MAR06107
   bilirubin-monoglucuronoside [extracellular] + GSH [cytosol] + HCO3- [cytosol] -> bilirubin-monoglucuronoside [cytosol] + GSH [extracellular] + HCO3- [extracellular]
   Genes: SLCO1B1
   Evidence: PMID 11076394, 11076396, 14579113 Closed in the default model.

303. MAR06258
   bilirubin-monoglucuronoside [cytosol] -> bilirubin-monoglucuronoside [extracellular]
   Genes: SLC22A10
   Evidence: PMID 12883891, 12856180, 11023036, 1554704, 18021224, 4553030, 793184, 8725559, 8781017, 12739169 Closed in the default model.

304. MAR06160
   bilirubin-monoglucuronoside [extracellular] + glutathionyl-leukotriene C4 [cytosol] + HCO3- [cytosol] -> bilirubin-monoglucuronoside [cytosol] + glutathionyl-leukotriene C4 [extracellular] + HCO3- [extracellular]
   Genes: SLCO1B1
   Evidence: PMID 14579113, 11076396 Closed in the default model.

305. MAR08633
   ATP [cytosol] + bilirubin-monoglucuronoside [cytosol] + H2O [cytosol] -> ADP [cytosol] + bilirubin-monoglucuronoside [extracellular] + H+ [cytosol] + Pi [cytosol]
   Genes: ABCC1 Closed in the default model.

306. MAR06161
   bilirubin-monoglucuronoside [extracellular] + HCO3- [cytosol] + S-glutathionyl-2-4-dinitrobenzene [cytosol] -> bilirubin-monoglucuronoside [cytosol] + HCO3- [extracellular] + S-glutathionyl-2-4-dinitrobenzene [extracellular]
   Genes: SLCO1B1
   Evidence: PMID 14579113, 11076396 Closed in the default model.

307. Glucuronidated Compound Transport
   bilirubin-monoglucuronoside [cytosol] -> bilirubin-monoglucuronoside [endoplasmic reticulum] Closed in the default model.

308. MAR01897
   ATP [endoplasmic reticulum] + bilirubin-monoglucuronoside [endoplasmic reticulum] + H2O [endoplasmic reticulum] -> ADP [endoplasmic reticulum] + bilirubin-monoglucuronoside [extracellular] + H+ [endoplasmic reticulum] + Pi [endoplasmic reticulum]
   Genes: ABCC2 or ABCC1
   Evidence: PMID 16983557, 16847695 Closed in the default model.

309. MAR06162
   bilirubin-monoglucuronoside [extracellular] + HCO3- [cytosol] + S-glutathionyl-ethacrynic acid [cytosol] -> bilirubin-monoglucuronoside [cytosol] + HCO3- [extracellular] + S-glutathionyl-ethacrynic acid [extracellular]
   Genes: SLCO1B1
   Evidence: PMID 14579113, 11076396 Closed in the default model.

310. MAR08632
   bilirubin-monoglucuronoside [extracellular] + HCO3- [cytosol] -> bilirubin-monoglucuronoside [cytosol] + HCO3- [extracellular]
   Genes: SLCO1B3 or SLCO1B1 Closed in the default model.

311. MAR06243
   serotonin [cytosol] <-> serotonin [extracellular]
   Genes: SLC22A2 or SLC22A3 or SLC29A4 or SLC22A1
   Evidence: PMID 12883891

312. MAR06215
   GSH [cytosol] + HCO3- [cytosol] + serotonin [extracellular] -> GSH [extracellular] + HCO3- [extracellular] + serotonin [cytosol]
   Genes: SLCO1A2 and SLCO1B3
   Evidence: PMID 14579113 Closed in the default model.